# Carbon metabolism - Nocardiopsis dassonvillei
KEGG pathway nda01200
Organism: Nocardiopsis dassonvillei (Prokaryotes > Bacteria > Actinomycetota > Nocardiopsis)
Genes are placed on KEGG's reference pathway by orthology. The organism may not use every step.
Class: Pathway map

[Pentose phosphate pathway (Pentose phosphate cycle) (module M00004, complete in this genome)]
(1) beta-D-Glucose 6-phosphate => D-Glucono-1,5-lactone 6-phosphate. beta-D-Glucose 6-phosphate + NADP+ <=> D-Glucono-1,5-lactone 6-phosphate + NADPH + H+ (R02736, EC 1.1.1.363, 1.1.1.49). Catalysed by glucose-6-phosphate 1-dehydrogenase: Ndas_2976, Ndas_4742. Alternatively: beta-D-Glucose 6-phosphate + NAD+ <=> D-Glucono-1,5-lactone 6-phosphate + NADH + H+ (R10907, EC 1.1.1.363). Catalysed by glucose-6-phosphate 1-dehydrogenase: Ndas_2976, Ndas_4742.
(2) D-Glucono-1,5-lactone 6-phosphate => 6-Phospho-D-gluconate. D-Glucono-1,5-lactone 6-phosphate + H2O <=> 6-Phospho-D-gluconate (R02035, EC 3.1.1.31). Catalysed by 6-phosphogluconolactonase: Ndas_2978.
(3) 6-Phospho-D-gluconate => D-Ribulose 5-phosphate. 6-Phospho-D-gluconate + NADP+ <=> D-Ribulose 5-phosphate + CO2 + NADPH + H+ (R01528, EC 1.1.1.44). Catalysed by 6-phosphogluconate dehydrogenase: Ndas_0003. Alternatively: 6-Phospho-D-gluconate + NAD+ <=> D-Ribulose 5-phosphate + CO2 + NADH + H+ (R10221, EC 1.1.1.343). Catalysed by 6-phosphogluconate dehydrogenase: Ndas_0003.
(4) D-Ribulose 5-phosphate <=> D-Xylulose 5-phosphate (R01529, EC 5.1.3.1). Catalysed by ribulose-phosphate 3-epimerase: Ndas_0858.
(5) From the product of step 3: D-Ribulose 5-phosphate <=> D-Ribose 5-phosphate. D-Ribose 5-phosphate <=> D-Ribulose 5-phosphate (R01056, EC 5.3.1.6). Catalysed by ribose 5-phosphate isomerase B: Ndas_3408.
(6) D-Ribose 5-phosphate + D-Xylulose 5-phosphate <=> Sedoheptulose 7-phosphate + D-Glyceraldehyde 3-phosphate. Sedoheptulose 7-phosphate + D-Glyceraldehyde 3-phosphate <=> D-Ribose 5-phosphate + D-Xylulose 5-phosphate (R01641, EC 2.2.1.1). Catalysed by transketolase: Ndas_2506, Ndas_2507, Ndas_2974, Ndas_4003.
(7) Sedoheptulose 7-phosphate + D-Glyceraldehyde 3-phosphate <=> D-Erythrose 4-phosphate + D-Fructose 6-phosphate (R08575, EC 2.2.1.2). Catalysed by transaldolase: Ndas_2975.
(8) D-Erythrose 4-phosphate + D-Xylulose 5-phosphate <=> D-Fructose 6-phosphate + D-Glyceraldehyde 3-phosphate. D-Fructose 6-phosphate + D-Glyceraldehyde 3-phosphate <=> D-Erythrose 4-phosphate + D-Xylulose 5-phosphate (R01067, EC 2.2.1.1). Catalysed by transketolase: Ndas_2506, Ndas_2507, Ndas_2974, Ndas_4003.
(9) D-Fructose 6-phosphate <=> alpha-D-Glucose 6-phosphate. alpha-D-Glucose 6-phosphate <=> D-Fructose 6-phosphate (R13199, EC 5.3.1.9). Catalysed by glucose-6-phosphate isomerase: Ndas_2589.
(10) alpha-D-Glucose 6-phosphate <=> beta-D-Glucose 6-phosphate (R02739, EC 5.3.1.9). Catalysed by glucose-6-phosphate isomerase: Ndas_2589.

[Glycolysis (Embden-Meyerhof pathway), glucose => pyruvate (module M00001, complete in this genome)]
(1) alpha-D-Glucose => alpha-D-Glucose 6-phosphate. ATP + alpha-D-Glucose <=> ADP + alpha-D-Glucose 6-phosphate (R01786, EC 2.7.1.2). Catalysed by glucokinase: Ndas_2360, Ndas_3129, Ndas_5161. Alternatively: Polyphosphate + alpha-D-Glucose <=> Polyphosphate + alpha-D-Glucose 6-phosphate (R02189, EC 2.7.1.63). Catalysed by polyphosphate glucokinase: Ndas_1484.
(2) alpha-D-Glucose 6-phosphate <=> D-Fructose 6-phosphate. Reaction R13199 (Ndas_2589), as in step 9 of module M00004.
(3) D-Fructose 6-phosphate => D-Fructose 1,6-bisphosphate. ATP + D-Fructose 6-phosphate <=> ADP + D-Fructose 1,6-bisphosphate (R00756, EC 2.7.1.11). Catalysed by ATP-dependent phosphofructokinase / diphosphate-dependent phosphofructokinase: Ndas_3121.
(4) D-Fructose 1,6-bisphosphate <=> Glycerone phosphate + D-Glyceraldehyde 3-phosphate (R01068, EC 4.1.2.13). Catalysed by fructose-bisphosphate aldolase, class II: Ndas_2358, Ndas_4633.
(5) Glycerone phosphate <=> D-Glyceraldehyde 3-phosphate. D-Glyceraldehyde 3-phosphate <=> Glycerone phosphate (R01015, EC 5.3.1.1). Catalysed by triosephosphate isomerase (TIM): Ndas_3008.
(6) D-Glyceraldehyde 3-phosphate <=> 3-Phospho-D-glyceroyl phosphate. D-Glyceraldehyde 3-phosphate + Orthophosphate + NAD+ <=> 3-Phospho-D-glyceroyl phosphate + NADH + H+ (R01061, EC 1.2.1.12). Catalysed by glyceraldehyde 3-phosphate dehydrogenase (phosphorylating): Ndas_3010.
(7) 3-Phospho-D-glyceroyl phosphate <=> 3-Phospho-D-glycerate. ATP + 3-Phospho-D-glycerate <=> ADP + 3-Phospho-D-glyceroyl phosphate (R01512, EC 2.7.2.3). Catalysed by phosphoglycerate kinase: Ndas_3009.
(8) 3-Phospho-D-glycerate <=> 2-Phospho-D-glycerate. 2-Phospho-D-glycerate <=> 3-Phospho-D-glycerate (R01518, EC 5.4.2.11). Catalysed by 2,3-bisphosphoglycerate-dependent phosphoglycerate mutase: Ndas_4338.
(9) 2-Phospho-D-glycerate <=> Phosphoenolpyruvate. 2-Phospho-D-glycerate <=> Phosphoenolpyruvate + H2O (R00658, EC 4.2.1.11). Catalysed by enolase 1/2/3: Ndas_0069.
(10) Phosphoenolpyruvate => Pyruvate. ATP + Pyruvate <=> ADP + Phosphoenolpyruvate (R00200, EC 2.7.1.40). Catalysed by pyruvate kinase: Ndas_3162.

[Citrate cycle (TCA cycle, Krebs cycle) (module M00009, complete in this genome)]
(1) Acetyl-CoA + Oxaloacetate <=> Citrate. Citrate + CoA <=> Acetyl-CoA + H2O + Oxaloacetate (R00351, EC 2.3.3.1). Catalysed by citrate synthase: Ndas_4410.
(2) Citrate => Isocitrate. Citrate <=> cis-Aconitate + H2O (R01325, EC 4.2.1.3). Catalysed by aconitate hydratase A / 2-methylisocitrate dehydratase: Ndas_0999, Ndas_2866, Ndas_4932. Then: Isocitrate <=> cis-Aconitate + H2O (R01900, EC 4.2.1.3). Catalysed by aconitate hydratase A / 2-methylisocitrate dehydratase: Ndas_0999, Ndas_2866, Ndas_4932. Alternatively: Citrate <=> Isocitrate (R01324, EC 4.2.1.3). Catalysed by aconitate hydratase A / 2-methylisocitrate dehydratase: Ndas_0999, Ndas_2866, Ndas_4932.
(3) Isocitrate => 2-Oxoglutarate. Isocitrate + NADP+ <=> Oxalosuccinate + NADPH + H+ (R01899, EC 1.1.1.42). Catalysed by isocitrate dehydrogenase: Ndas_3960. Then: Oxalosuccinate <=> 2-Oxoglutarate + CO2 (R00268, EC 1.1.1.42). Catalysed by isocitrate dehydrogenase: Ndas_3960. Alternatively: Isocitrate + NADP+ <=> 2-Oxoglutarate + CO2 + NADPH + H+ (R00267, EC 1.1.1.42). Catalysed by isocitrate dehydrogenase: Ndas_3960.
(4) 2-Oxoglutarate + Enzyme N6-(lipoyl)lysine => [Dihydrolipoyllysine-residue succinyltransferase] S-succinyldihydrolipoyllysine. 2-Oxoglutarate + Thiamin diphosphate <=> 3-Carboxy-1-hydroxypropyl-ThPP + CO2 (R00621, EC 1.2.4.2). Catalysed by multifunctional 2-oxoglutarate metabolism enzyme: Ndas_3681. Then: 3-Carboxy-1-hydroxypropyl-ThPP + Enzyme N6-(lipoyl)lysine <=> [Dihydrolipoyllysine-residue succinyltransferase] S-succinyldihydrolipoyllysine + Thiamin diphosphate (R03316, EC 1.2.4.2). Catalysed by multifunctional 2-oxoglutarate metabolism enzyme: Ndas_3681. Alternatively: 2-Oxoglutarate + Enzyme N6-(lipoyl)lysine <=> [Dihydrolipoyllysine-residue succinyltransferase] S-succinyldihydrolipoyllysine + CO2 (R01700, EC 1.2.4.2). Catalysed by multifunctional 2-oxoglutarate metabolism enzyme: Ndas_3681.
(5) [Dihydrolipoyllysine-residue succinyltransferase] S-succinyldihydrolipoyllysine => Succinyl-CoA + Enzyme N6-(dihydrolipoyl)lysine. Succinyl-CoA + Enzyme N6-(dihydrolipoyl)lysine <=> CoA + [Dihydrolipoyllysine-residue succinyltransferase] S-succinyldihydrolipoyllysine (R02570, EC 2.3.1.61). Catalysed by multifunctional 2-oxoglutarate metabolism enzyme: Ndas_3681.
(6) Enzyme N6-(dihydrolipoyl)lysine => Enzyme N6-(lipoyl)lysine. Enzyme N6-(dihydrolipoyl)lysine + NAD+ <=> Enzyme N6-(lipoyl)lysine + NADH + H+ (R07618, EC 1.8.1.4). Catalysed by dihydrolipoyl dehydrogenase: Ndas_0944, Ndas_5367.
- Alternative to steps 4-5: 2-Oxoglutarate <=> Succinyl-CoA. 2 Reduced ferredoxin + Succinyl-CoA + CO2 + 2 H+ <=> 2 Oxidized ferredoxin + 2-Oxoglutarate + CoA (R01197, EC 1.2.7.11, 1.2.7.3). Catalysed by 2-oxoglutarate/2-oxoacid ferredoxin oxidoreductase subunit alpha: Ndas_5089; 2-oxoglutarate/2-oxoacid ferredoxin oxidoreductase subunit beta: Ndas_5088.
(7) Succinyl-CoA <=> Succinate. ATP + Succinate + CoA <=> ADP + Orthophosphate + Succinyl-CoA (R00405, EC 6.2.1.5). Catalysed by succinyl-CoA synthetase alpha subunit: Ndas_0061, Ndas_4116; succinyl-CoA synthetase beta subunit: Ndas_0060, Ndas_4117.
(8) Succinate <=> Fumarate. Quinone + Succinate <=> Hydroquinone + Fumarate (R02164, EC 1.3.5.1). Catalysed by succinate dehydrogenase flavoprotein subunit: Ndas_3922, Ndas_3926; succinate dehydrogenase iron-sulfur subunit: Ndas_3921, Ndas_3927; succinate dehydrogenase cytochrome b subunit: Ndas_3923.
(9) Fumarate <=> (S)-Malate. (S)-Malate <=> Fumarate + H2O (R01082, EC 4.2.1.2). Catalysed by fumarate hydratase, class II: Ndas_0107.
(10) (S)-Malate <=> Oxaloacetate. (S)-Malate + NAD+ <=> Oxaloacetate + NADH + H+ (R00342, EC 1.1.1.37). Catalysed by malate dehydrogenase: Ndas_0774.

[Glyoxylate cycle (module M00012, complete in this genome)]
(1) Acetyl-CoA + Oxaloacetate <=> Citrate. Reaction R00351 (Ndas_4410), as in step 1 of module M00009.
(2) Citrate => cis-Aconitate. Reaction R01325 (Ndas_0999, Ndas_2866, Ndas_4932), as in step 2 of module M00009.
(3) cis-Aconitate => Isocitrate. Reaction R01900 (Ndas_0999, Ndas_2866, Ndas_4932), as in step 2 of module M00009.
(4) Isocitrate => Glyoxylate. Isocitrate <=> Succinate + Glyoxylate (R00479, EC 4.1.3.1). Catalysed by isocitrate/methylisocitrate lyase: Ndas_1429.
(5) Acetyl-CoA + Glyoxylate <=> (S)-Malate. (S)-Malate + CoA <=> Acetyl-CoA + H2O + Glyoxylate (R00472, EC 2.3.3.9). Catalysed by malate synthase: Ndas_0683.
(6) (S)-Malate <=> Oxaloacetate. Reaction R00342 (Ndas_0774), as in step 10 of module M00009.

[Entner-Doudoroff pathway, glucose-6P => glyceraldehyde-3P + pyruvate (module M00008, complete in this genome)]
(1) beta-D-Glucose 6-phosphate => D-Glucono-1,5-lactone 6-phosphate. Reaction R02736 (Ndas_2976, Ndas_4742), as in step 1 of module M00004.
(2) D-Glucono-1,5-lactone 6-phosphate => 6-Phospho-D-gluconate. Reaction R02035 (Ndas_2978), as in step 2 of module M00004.
(3) 6-Phospho-D-gluconate => 2-Dehydro-3-deoxy-6-phospho-D-gluconate. 6-Phospho-D-gluconate <=> 2-Dehydro-3-deoxy-6-phospho-D-gluconate + H2O (R02036, EC 4.2.1.12). Catalysed by phosphogluconate dehydratase: Ndas_4741.
(4) 2-Dehydro-3-deoxy-6-phospho-D-gluconate <=> D-Glyceraldehyde 3-phosphate + Pyruvate (R05605, EC 4.1.2.14). Catalysed by 2-dehydro-3-deoxyphosphogluconate aldolase / (4S)-4-hydroxy-2-oxoglutarate aldolase: Ndas_1383, Ndas_3281, Ndas_4740.

[Glycine cleavage system (module M00621, complete in this genome)]
(1) Glycine + Lipoylprotein <=> [Protein]-S8-aminomethyldihydrolipoyllysine + CO2 (R03425, EC 1.4.4.2). Catalysed by glycine cleavage system P protein (glycine dehydrogenase): Ndas_1473.
(2) [Protein]-S8-aminomethyldihydrolipoyllysine + Tetrahydrofolate <=> Dihydrolipoylprotein + 5,10-Methylenetetrahydrofolate + Ammonia (R04125, EC 2.1.2.10). Catalysed by glycine cleavage system T protein (aminomethyltransferase): Ndas_0426.
(3) Dihydrolipoylprotein => Lipoylprotein. Dihydrolipoylprotein + NAD+ <=> Lipoylprotein + NADH + H+ (R03815, EC 1.8.1.4). Catalysed by dihydrolipoyl dehydrogenase: Ndas_0944, Ndas_5367.
(4) From the substrate of step 2: Glycine + Tetrahydrofolate => Ammonia + 5,10-Methylenetetrahydrofolate. Glycine + Tetrahydrofolate + NAD+ <=> 5,10-Methylenetetrahydrofolate + Ammonia + CO2 + NADH + H+ (R01221, EC 1.4.1.27). Catalysed by glycine cleavage system P protein (glycine dehydrogenase): Ndas_1473; dihydrolipoyl dehydrogenase: Ndas_0944, Ndas_5367; glycine cleavage system T protein (aminomethyltransferase): Ndas_0426; glycine cleavage system H protein: Ndas_0425, Ndas_1055.

[Serine biosynthesis, glycerate-3P => serine (module M00020, complete in this genome)]
(1) 3-Phospho-D-glycerate => 3-Phosphonooxypyruvate. 3-Phospho-D-glycerate + NAD+ <=> 3-Phosphonooxypyruvate + NADH + H+ (R01513, EC 1.1.1.95). Catalysed by D-3-phosphoglycerate dehydrogenase / 2-oxoglutarate reductase: Ndas_0174.
(2) 3-Phosphonooxypyruvate => O-Phospho-L-serine. O-Phospho-L-serine + 2-Oxoglutarate <=> 3-Phosphonooxypyruvate + L-Glutamate (R04173, EC 2.6.1.52). Catalysed by phosphoserine aminotransferase: Ndas_4171.
(3) O-Phospho-L-serine => L-Serine. O-Phospho-L-serine + H2O <=> L-Serine + Orthophosphate (R00582, EC 3.1.3.3). Catalysed by phosphoserine phosphatase: Ndas_5336.

[Propanoyl-CoA metabolism, propanoyl-CoA => succinyl-CoA (module M00741, complete in this genome)]
(1) Propanoyl-CoA => (S)-Methylmalonyl-CoA. ATP + Propanoyl-CoA + HCO3- <=> ADP + Orthophosphate + (S)-Methylmalonyl-CoA (R01859, EC 6.4.1.3). Catalysed by acetyl-CoA/propionyl-CoA/long-chain acyl-CoA carboxylase, biotin carboxylase, biotin carboxyl carrier protein: Ndas_3943; propionyl-CoA/long-chain acyl-CoA carboxylase carboxyl transferase subunit: Ndas_3941; acyl-CoA carboxylase epsilon subunit: Ndas_3942.
(2) (S)-Methylmalonyl-CoA => (R)-Methylmalonyl-CoA. (R)-Methylmalonyl-CoA <=> (S)-Methylmalonyl-CoA (R02765, EC 5.1.99.1). Catalysed by methylmalonyl-CoA/ethylmalonyl-CoA epimerase: Ndas_0356.
(3) (R)-Methylmalonyl-CoA <=> Succinyl-CoA (R00833, EC 5.4.99.2). Catalysed by methylmalonyl-CoA mutase: Ndas_5544, Ndas_5545.

[Reductive pentose phosphate cycle (Calvin cycle) (module M00165, partly present)]
(1) CO2 + D-Ribulose 1,5-bisphosphate => 3-Phospho-D-glycerate. Reaction R00024. No gene is listed for this step.
(2) 3-Phospho-D-glycerate <=> 3-Phospho-D-glyceroyl phosphate. Reaction R01512 (Ndas_3009), as in step 7 of module M00001.
(3) 3-Phospho-D-glyceroyl phosphate <=> D-Glyceraldehyde 3-phosphate. Reaction R01061 (Ndas_3010), as in step 6 of module M00001.
(4) D-Glyceraldehyde 3-phosphate <=> Glycerone phosphate. Reaction R01015 (Ndas_3008), as in step 5 of module M00001.
(5) D-Glyceraldehyde 3-phosphate + Glycerone phosphate <=> D-Fructose 1,6-bisphosphate. Reaction R01068 (Ndas_2358, Ndas_4633), as in step 4 of module M00001.
(6) D-Fructose 1,6-bisphosphate => D-Fructose 6-phosphate. D-Fructose 1,6-bisphosphate + H2O <=> D-Fructose 6-phosphate + Orthophosphate (R00762, EC 3.1.3.11). Catalysed by fructose-1,6-bisphosphatase II: Ndas_0114.
(7) D-Fructose 6-phosphate + D-Glyceraldehyde 3-phosphate <=> D-Erythrose 4-phosphate + D-Xylulose 5-phosphate. Reaction R01067 (Ndas_2506, Ndas_2507, Ndas_2974, Ndas_4003), as in step 8 of module M00004.
(8) D-Erythrose 4-phosphate + Glycerone phosphate => Sedoheptulose 1,7-bisphosphate. Sedoheptulose 1,7-bisphosphate <=> Glycerone phosphate + D-Erythrose 4-phosphate (R01829, EC 4.1.2.13). Catalysed by fructose-bisphosphate aldolase, class II: Ndas_2358, Ndas_4633.
(9) From the product of step 7: D-Erythrose 4-phosphate + D-Fructose 6-phosphate <=> Sedoheptulose 7-phosphate + D-Glyceraldehyde 3-phosphate. Reaction R08575 (Ndas_2975), as in step 7 of module M00004.
(10) From the product of step 8: Sedoheptulose 1,7-bisphosphate => Sedoheptulose 7-phosphate. Reaction R01845. No gene is listed for this step.
(11) Sedoheptulose 7-phosphate + D-Glyceraldehyde 3-phosphate <=> D-Ribose 5-phosphate + D-Xylulose 5-phosphate. Reaction R01641 (Ndas_2506, Ndas_2507, Ndas_2974, Ndas_4003), as in step 6 of module M00004.
(12) D-Ribose 5-phosphate <=> D-Ribulose 5-phosphate. Reaction R01056 (Ndas_3408), as in step 5 of module M00004.
(13) From the product of step 11: D-Xylulose 5-phosphate <=> D-Ribulose 5-phosphate. Reaction R01529 (Ndas_0858), as in step 4 of module M00004.
(14) D-Ribulose 5-phosphate => D-Ribulose 1,5-bisphosphate. Reaction R01523. No gene is listed for this step.

[Reductive citrate cycle (Arnon-Buchanan cycle) (module M00173, partly present)]
(1) Acetyl-CoA <=> Pyruvate. 2 Reduced ferredoxin + Acetyl-CoA + CO2 + 2 H+ <=> 2 Oxidized ferredoxin + Pyruvate + CoA (R01196, EC 1.2.7.11). Catalysed by 2-oxoglutarate/2-oxoacid ferredoxin oxidoreductase subunit alpha: Ndas_5089; 2-oxoglutarate/2-oxoacid ferredoxin oxidoreductase subunit beta: Ndas_5088.
(2) Pyruvate => Phosphoenolpyruvate. ATP + Pyruvate + Orthophosphate <=> AMP + Phosphoenolpyruvate + Diphosphate (R00206, EC 2.7.9.1). Catalysed by pyruvate, orthophosphate dikinase: Ndas_0745.
(3) Phosphoenolpyruvate => Oxaloacetate. Orthophosphate + Oxaloacetate <=> H2O + Phosphoenolpyruvate + CO2 (R00345, EC 4.1.1.31). Catalysed by phosphoenolpyruvate carboxylase: Ndas_3940.
- Alternative to steps 2-3: Pyruvate => Oxaloacetate. ATP + Pyruvate + HCO3- <=> ADP + Orthophosphate + Oxaloacetate (R00344, EC 6.4.1.1). Catalysed by pyruvate carboxylase: Ndas_1152.
(4) Oxaloacetate <=> (S)-Malate. Reaction R00342 (Ndas_0774), as in step 10 of module M00009.
(5) (S)-Malate <=> Fumarate. Reaction R01082 (Ndas_0107), as in step 9 of module M00009.
(6) Fumarate <=> Succinate. Reaction R02164 (Ndas_3922, Ndas_3926, Ndas_3921, Ndas_3927, Ndas_3923), as in step 8 of module M00009.
(7) Succinate <=> Succinyl-CoA. Reaction R00405 (Ndas_0061, Ndas_4116, Ndas_0060, Ndas_4117), as in step 7 of module M00009.
(8) Succinyl-CoA <=> 2-Oxoglutarate. Reaction R01197 (Ndas_5089, Ndas_5088), as in the alternative to steps 4-5 of module M00009.
(9) 2-Oxoglutarate <=> Isocitrate. Reaction R00267 (Ndas_3960), as in step 3 of module M00009.
(10) Isocitrate => cis-Aconitate. Reaction R01900 (Ndas_0999, Ndas_2866, Ndas_4932), as in step 2 of module M00009.
(11) cis-Aconitate => Citrate. Reaction R01325 (Ndas_0999, Ndas_2866, Ndas_4932), as in step 2 of module M00009.
(12) Citrate => (3S)-Citryl-CoA. Reaction R01322. No gene is listed for this step.
(13) (3S)-Citryl-CoA => Oxaloacetate + Acetyl-CoA. Reaction R00354. No gene is listed for this step.

[Further reactions]
- Acetyl-CoA => Malonyl-CoA. ATP + Acetyl-CoA + HCO3- <=> ADP + Orthophosphate + Malonyl-CoA (R00742, EC 6.4.1.2). Catalysed by acetyl-CoA/propionyl-CoA/long-chain acyl-CoA carboxylase, biotin carboxylase, biotin carboxyl carrier protein: Ndas_3943.
- Acetoacetyl-CoA <=> Acetyl-CoA. 2 Acetyl-CoA <=> CoA + Acetoacetyl-CoA (R00238, EC 2.3.1.16, 2.3.1.9). Catalysed by acetyl-CoA C-acetyltransferase: Ndas_0081, Ndas_0357, Ndas_4162.
- Crotonoyl-CoA => (2S)-Ethylmalonyl-CoA. (2S)-Ethylmalonyl-CoA + NADP+ <=> Crotonoyl-CoA + CO2 + NADPH + H+ (R09291, EC 1.3.1.85). Catalysed by crotonyl-CoA carboxylase/reductase: Ndas_0488.
- (2S)-Ethylmalonyl-CoA <=> (2R)-Ethylmalonyl-CoA (R09979, EC 5.1.99.1). Catalysed by methylmalonyl-CoA/ethylmalonyl-CoA epimerase: Ndas_0356.
- Hydrogen peroxide => Oxygen. 2 Hydrogen peroxide <=> Oxygen + 2 H2O (R00009, EC 1.11.1.6). Catalysed by catalase: Ndas_0020, Ndas_2706, Ndas_4585.
- Glycine => L-Serine. 5,10-Methylenetetrahydrofolate + Glycine + H2O <=> Tetrahydrofolate + L-Serine (R00945, EC 2.1.2.1). Catalysed by glycine hydroxymethyltransferase: Ndas_0424.
- (S)-Malate <=> Pyruvate. (S)-Malate + NAD+ <=> Pyruvate + CO2 + NADH + H+ (R00214, EC 1.1.1.38). Catalysed by malate dehydrogenase (oxaloacetate-decarboxylating): Ndas_0366, Ndas_3685.
- Acetate <=> Acetyl phosphate. ATP + Acetate <=> ADP + Acetyl phosphate (R00315, EC 2.7.2.1). Catalysed by acetate kinase: Ndas_2195.
- Acetate => Acetyl-CoA. ATP + Acetate + CoA <=> AMP + Diphosphate + Acetyl-CoA (R00235, EC 6.2.1.1). Catalysed by acetyl-CoA synthetase: Ndas_0429, Ndas_1245, Ndas_2198, Ndas_5331.
- 10-Formyltetrahydrofolate => 5,10-Methenyltetrahydrofolate. 5,10-Methenyltetrahydrofolate + H2O <=> 10-Formyltetrahydrofolate + H+ (R01655, EC 3.5.4.9). Catalysed by methylenetetrahydrofolate dehydrogenase (NADP+) / methenyltetrahydrofolate cyclohydrolase: Ndas_3963.
- 5,10-Methenyltetrahydrofolate => 5,10-Methylenetetrahydrofolate. 5,10-Methylenetetrahydrofolate + NADP+ <=> 5,10-Methenyltetrahydrofolate + NADPH (R01220, EC 1.5.1.5). Catalysed by methylenetetrahydrofolate dehydrogenase (NADP+) / methenyltetrahydrofolate cyclohydrolase: Ndas_3963.
- 5,10-Methylenetetrahydrofolate => 5-Methyltetrahydrofolate. 5-Methyltetrahydrofolate + NAD+ <=> 5,10-Methylenetetrahydrofolate + NADH + H+ (R07168, EC 1.5.1.54). Catalysed by methylenetetrahydrofolate reductase (NADH): Ndas_3109.
- Propanoyl-CoA => Propenoyl-CoA. Propanoyl-CoA + Oxygen <=> Propenoyl-CoA + Hydrogen peroxide (R12356, EC 1.3.3.6). Catalysed by acyl-CoA oxidase: Ndas_3221.
- 3-Oxopropanoate => Acetyl-CoA. 3-Oxopropanoate + CoA + NAD+ <=> Acetyl-CoA + CO2 + NADH + H+ (R00705, EC 1.2.1.18, 1.2.1.27). Catalysed by malonate-semialdehyde dehydrogenase (acetylating) / methylmalonate-semialdehyde dehydrogenase: Ndas_3670.
- 3-Oxopropanoate => Acetyl-CoA. 3-Oxopropanoate + CoA + NADP+ <=> Acetyl-CoA + CO2 + NADPH + H+ (R00706, EC 1.2.1.18). Catalysed by malonate-semialdehyde dehydrogenase (acetylating) / methylmalonate-semialdehyde dehydrogenase: Ndas_3670.
- 2-Dehydro-3-deoxy-D-gluconate => 2-Dehydro-3-deoxy-6-phospho-D-gluconate. ATP + 2-Dehydro-3-deoxy-D-gluconate <=> ADP + 2-Dehydro-3-deoxy-6-phospho-D-gluconate (R01541, EC 2.7.1.45). Catalysed by 2-dehydro-3-deoxygluconokinase: Ndas_1382, Ndas_3279, Ndas_5491.
- O-Acetyl-L-serine + Hydrogen sulfide => L-Cysteine. O-Acetyl-L-serine + Hydrogen sulfide <=> L-Cysteine + Acetate (R00897, EC 2.5.1.47). Catalysed by cysteine synthase: Ndas_3306.
- D-Ribose 5-phosphate <=> 5-Phospho-alpha-D-ribose 1-diphosphate. ATP + D-Ribose 5-phosphate <=> AMP + 5-Phospho-alpha-D-ribose 1-diphosphate (R01049, EC 2.7.6.1). Catalysed by ribose-phosphate pyrophosphokinase: Ndas_3989.
- (Z)-But-2-ene-1,2,3-tricarboxylate <=> (2S,3R)-3-Hydroxybutane-1,2,3-tricarboxylate. (2S,3R)-3-Hydroxybutane-1,2,3-tricarboxylate <=> (Z)-But-2-ene-1,2,3-tricarboxylate + H2O (R04425, EC 4.2.1.99). Catalysed by aconitate hydratase A / 2-methylisocitrate dehydratase: Ndas_0999, Ndas_2866, Ndas_4932.
- Pyruvate => Acetyl-CoA. Pyruvate + CoA + NAD+ <=> Acetyl-CoA + CO2 + NADH + H+ (R00209, EC 1.2.1.104). Catalysed by pyruvate dehydrogenase E1 component subunit alpha: Ndas_4804; pyruvate dehydrogenase E1 component subunit beta: Ndas_4805; dihydrolipoyl dehydrogenase: Ndas_0944, Ndas_5367; pyruvate dehydrogenase E2 component (dihydrolipoyllysine-residue acetyltransferase): Ndas_0943, Ndas_4806.
- Butanoyl-CoA => Crotonoyl-CoA. Butanoyl-CoA + FAD <=> FADH2 + Crotonoyl-CoA (R01175, EC 1.3.3.6). Catalysed by acyl-CoA oxidase: Ndas_3221.
- (S)-3-Hydroxybutanoyl-CoA <=> Acetoacetyl-CoA. (S)-3-Hydroxybutanoyl-CoA + NADP+ <=> Acetoacetyl-CoA + NADPH + H+ (R01976, EC 1.1.1.157). Catalysed by 3-hydroxybutyryl-CoA dehydrogenase: Ndas_0352, Ndas_2483.
- 2-Oxoglutarate => Succinyl-CoA. 2-Oxoglutarate + CoA + NAD+ <=> Succinyl-CoA + CO2 + NADH + H+ (R08549, EC 1.2.1.105). Catalysed by dihydrolipoyl dehydrogenase: Ndas_0944, Ndas_5367; multifunctional 2-oxoglutarate metabolism enzyme: Ndas_3681.
- alpha-D-Glucose 6-phosphate <=> beta-D-Fructose 6-phosphate (R02740, EC 5.3.1.9). Catalysed by glucose-6-phosphate isomerase: Ndas_2589.
- L-Serine => Ammonia + Pyruvate. L-Serine <=> Pyruvate + Ammonia (R00220, EC 4.3.1.17, 4.3.1.19). Catalysed by L-serine dehydratase: Ndas_0423; threonine dehydratase: Ndas_1852, Ndas_2436.
- Formate => CO2. Formate + NAD+ <=> H+ + CO2 + NADH (R00519, EC 1.17.1.9). Catalysed by formate dehydrogenase major subunit: Ndas_0021; formate dehydrogenase iron-sulfur subunit: Ndas_0022.
- D-Gluconic acid => 6-Phospho-D-gluconate. ATP + D-Gluconic acid <=> ADP + 6-Phospho-D-gluconate (R01737, EC 2.7.1.12). Catalysed by gluconokinase: Ndas_3640.
- Formaldehyde => Formate. Formaldehyde + NAD+ + H2O <=> Formate + NADH + H+ (R00604, EC 1.2.1.46). Catalysed by glutathione-independent formaldehyde dehydrogenase: Ndas_3462, Ndas_4302.
- Formaldehyde => Formate. S-(Hydroxymethyl)glutathione + NAD+ <=> S-Formylglutathione + NADH + H+ (R06983, EC 1.1.1.284). Catalysed by S-(hydroxymethyl)glutathione dehydrogenase / alcohol dehydrogenase: Ndas_2247.

[Other genes on the map]
- Ndas_2703: Alcohol dehydrogenase GroES domain protein [K22969; EC 1.1.1.47]

[Modules complete in this genome]
- Serine biosynthesis, glycerate-3P => serine (M00020)
- Citrate cycle, first carbon oxidation, oxaloacetate => 2-oxoglutarate (M00010)
- Citrate cycle, second carbon oxidation, 2-oxoglutarate => oxaloacetate (M00011)
- Glyoxylate cycle (M00012)
- Glycolysis, core module involving three-carbon compounds (M00002)
- Pentose phosphate pathway (Pentose phosphate cycle) (M00004)
- PRPP biosynthesis, ribose-5P => PRPP (M00005)
- Pentose phosphate pathway, oxidative phase, glucose-6P => ribulose-5P (M00006)
- Glycolysis (Embden-Meyerhof pathway), glucose => pyruvate (M00001)
- Pentose phosphate pathway, non-oxidative phase, fructose-6P => ribose-5P (M00007)
- Entner-Doudoroff pathway, glucose-6P => glyceraldehyde-3P + pyruvate (M00008)
- Citrate cycle (TCA cycle, Krebs cycle) (M00009)
- Propanoyl-CoA metabolism, propanoyl-CoA => succinyl-CoA (M00741)
- Glycine cleavage system (M00621)
- CAM (Crassulacean acid metabolism), dark (M00168)
- Pyruvate oxidation, pyruvate => acetyl-CoA (M00307)
